AGORA2 Streptococcus pneumoniae SPN032672: Squalene and cholesterol synthesis
Organism: Streptococcus pneumoniae SPN032672
5 reactions and 5 genes.

reaction | equation | compartment | EC | gene rule | PMID
HMGCOAS: Hydroxymethylglutaryl CoA synthase | Coenzyme A + proton + Hydroxymethylglutaryl-CoA <=> Acetoacetyl-CoA + Acetyl-CoA + Water | cytosol | 2.3.3.10 | SPN032672_RS03350 | -
MEVK1c: Mevalonate Kinase (ATP) Cytosol | ATP + (R)-mevalonate => (R)-5-phosphonatomevalonate(3-) + ADP + proton | cytosol | - | SPN032672_RS08215 | -
PMEVKc: Phosphomevalonate Kinase, Cytosol | (R)-5-phosphonatomevalonate(3-) + ATP => (R)-5-Diphosphomevalonate + ADP | cytosol | - | SPN032672_RS08225 | -
DPMVDc: Diphosphomevalonate Decarboxylase, Cytosol | (R)-5-Diphosphomevalonate + ATP => ADP + Carbon dioxide + Isopentenyl diphosphate + hydrogenphosphate | cytosol | - | SPN032672_RS08220 | -
IPDDI: Isopentenyl-Diphosphate D-Isomerase | Isopentenyl diphosphate <=> Dimethylallyl diphosphate | cytosol | 5.3.3.2 | SPN032672_RS08230 | -